L-lyxose degradation in an organism or community that the file does not name
Subsystem of filtered-Reactions.tbl (DriesClose/Validation-PaRMMoSaHN), a genome-scale metabolic model of an organism or community that the file does not name. It holds 3 reactions and 3 genes.

reaction | equation | compartment | EC | gene rule | PMID
rxn01389_c0: ATP:L-xylulose 5-phosphotransferase | ATP + L-Lyxulose -> H+ + ADP + L-Xylulose 5-phosphate | cytosol | 2.7.1.53 | EABAIN_07790 or EABAIN_12015 | -
rxn04082_c0: L-ribulose-5-phosphate 4-epimerase | L-ribulose-5-phosphate <-> D-Xylulose5-phosphate | cytosol | 5.1.3.4 | EABAIN_07745 | -
rxn04930_c0: ATP:3-dehydro-L-gulonate 6-phosphotransferase | ATP + 3-Dehydro-L-gulonate -> H+ + ADP + 3-keto-L-gulonate-6-phosphate | cytosol | 2.7.1.53 | EABAIN_07790 or EABAIN_12015 | -